Inorganic Ion Transport and Metabolism in Lactobacillus ingluviei str Autruche 4
Subsystem of EMBL GEMs Lactobacillus ingluviei str Autruche 4, a genome-scale metabolic model of Lactobacillus ingluviei str Autruche 4. It holds 12 reactions and 6 genes.
The model file names no subsystems; reactions are grouped by the subsystem or pathway that their identifiers have in BiGG, VMH, KEGG or MetaCyc, so a group may be only a fragment of its pathway.

- Cadmium [periplasm] => Cadmium [cytosol]. Cadmium (+2) transport in via permease (no H+), no gene assigned.
- H+ [cytosol] + 2 Chloride [periplasm] => 2 Chloride [cytosol] + H+ [periplasm]. Chloride transport out via proton antiport (2:1) (periplasm), encoded by WP_019205660.1 or WP_019206069.1.
- 2 H+ [cytosol] + Magnesium [periplasm] <=> Magnesium [cytosol] + 2 H+ [periplasm]. Magnesium (Mg+2) transport in/out via proton antiport (periplasm), no gene assigned.
- ATP [cytosol] + H2O [cytosol] + Magnesium [periplasm] => ADP [cytosol] + H+ [cytosol] + Magnesium [cytosol] + Phosphate [cytosol]. Magnesium (Mg+2) ABC transporter (ubtake, periplasm) (EC 3.6.3.2), encoded by WP_019206090.1.
- Ammonium [periplasm] <=> Ammonium [cytosol]. Ammonia reversible transport (periplasm), spontaneous (no gene).
- Nitrite [cytosol] + Nitrate [periplasm] => Nitrate [cytosol] + Nitrite [periplasm]. Nitrate transport in via nitrite antiport (periplasm), no gene assigned.
- ATP [cytosol] + Co2+ [cytosol] + H2O [cytosol] => ADP [cytosol] + H+ [cytosol] + Phosphate [cytosol] + Co2+ [periplasm]. Cobalt (Co+2) ABC transporter (periplasm), encoded by WP_019206005.1.
- ATP [cytosol] + H2O [cytosol] + Co2+ [periplasm] => ADP [cytosol] + Co2+ [cytosol] + H+ [cytosol] + Phosphate [cytosol]. Cobalt II transport via ABC system periplasm I, no gene assigned.
- ATP [cytosol] + Cu2+ [cytosol] + H2O [cytosol] => ADP [cytosol] + H+ [cytosol] + Phosphate [cytosol] + Cu2+ [periplasm]. Copper (Cu+2) ABC transporter (periplasm) (EC 3.6.3.4), encoded by WP_019206686.1.
- Cu2+ [periplasm] => Cu2+ [cytosol]. Copper transport in via permease (no H+), no gene assigned.
- ATP [cytosol] + H2O [cytosol] + Zinc [cytosol] => ADP [cytosol] + H+ [cytosol] + Phosphate [cytosol] + Zinc [periplasm]. Zinc (Zn+2) ABC transporter, efflux (periplasm) (EC 3.6.3.5), encoded by WP_019206968.1.
- Zinc [periplasm] => Zinc [cytosol]. Zinc transport in via permease (no H+), no gene assigned.